# Polyketide sugar unit biosynthesis - Arthrobacter sp. ATCC 21022
KEGG pathway arz00523
Organism: Arthrobacter sp. ATCC 21022 (Prokaryotes > Bacteria > Actinomycetota > Paenarthrobacter)
Genes are placed on KEGG's reference pathway by orthology. The organism may not use every step.
Class: Metabolism > Metabolism of terpenoids and polyketides

## dTDP-L-Rha biosynthesis, Glc-1P => dTDP-L-Rha (module M00793, complete in this genome)
Step 1: D-Glucose 1-phosphate => dTDP-glucose. dTTP + D-Glucose 1-phosphate <=> Diphosphate + dTDP-glucose (R02328, EC 2.7.7.24). Catalysed by glucose-1-phosphate thymidylyltransferase: AUT26_10695.
Step 2: dTDP-glucose => dTDP-4-oxo-6-deoxy-D-glucose. dTDP-glucose <=> dTDP-4-oxo-6-deoxy-D-glucose + H2O (R06513, EC 4.2.1.46). Catalysed by dTDP-glucose 4,6-dehydratase: AUT26_10690.
Step 3: dTDP-4-oxo-6-deoxy-D-glucose <=> dTDP-4-dehydro-beta-L-rhamnose (R06514, EC 5.1.3.13). Catalysed by dTDP-4-dehydrorhamnose 3,5-epimerase/reductase: AUT26_10685.
Step 4: dTDP-4-dehydro-beta-L-rhamnose => dTDP-L-rhamnose. dTDP-L-rhamnose + NADP+ <=> dTDP-4-dehydro-beta-L-rhamnose + NADPH + H+ (R02777, EC 1.1.1.133). Catalysed by dTDP-4-dehydrorhamnose 3,5-epimerase/reductase: AUT26_10685.

## Compounds on the reference map, across all species
D-Glucose 1-phosphate; dTDP-4-dehydro-beta-L-rhamnose; dTDP-glucose; dTDP-6-deoxy-beta-L-talose; dTDP-L-rhamnose; dTDP-4-amino-4,6-dideoxy-D-glucose; dTDP-D-glucuronate; dTDP-3,4-dioxo-2,6-dideoxy-D-glucose; dTDP-D-fucose; dTDP-4-dimethylamino-4,6-dideoxy-5-C-methyl-D-allose; dTDP-4-oxo-5-C-methyl-L-rhamnose; dTDP-4-amino-4,6-dideoxy-5-C-methyl-D-allose; dTDP-4-oxo-6-deoxy-D-glucose; dTDP-3-oxo-6-deoxy-D-glucose; dTDP-3-oxo-4,6-dideoxy-D-glucose; dTDP-3-amino-3,4,6-trideoxy-D-glucose; dTDP-D-desosamine; dTDP-6-deoxy-D-allose; dTDP-3-methyl-4-oxo-2,6-dideoxy-L-allose; dTDP-L-mycarose; Maltol; dTDP-L-megosamine; dTDP-L-olivose; dTDP-L-oleandrose; dTDP-4-oxo-2,6-dideoxy-D-glucose; dTDP-3-amino-3,6-dideoxy-D-glucose; dTDP-4-oxo-6-deoxy-D-allose; dTDP-4-oxo-2,6-dideoxy-L-mannose; dTDP-4-oxo-2,6-dideoxy-D-allose; dTDP-D-mycaminose; dTDP-3-amino-2,3,6-trideoxy-4-keto-D-glucose; dTDP-5-dimethyl-L-lyxose; dTDP-3-oxo-2,6-dideoxy-D-glucose; dTDP-2,6-dideoxy-D-kanosamine; dTDP-D-angolosamine; dTDP-4-oxo-2,3,6-trideoxy-D-glucose; dTDP-4-amino-2,3,4,6-tetradeoxy-D-glucose; dTDP-D-forosamine; dTDP-3-methyl-4-oxo-2,6-dideoxy-D-glucose; dTDP-3-amino-3,6-dideoxy-alpha-D-galactopyranose; dTDP-3-dimethylamino-3,6-dideoxy-alpha-D-galactopyranose; dTDP-3-dehydro-6-deoxy-alpha-D-galactopyranose; dTDP-3-acetamido-3,6-dideoxy-alpha-D-galactopyranose; dTDP-alpha-D-fucofuranose; dTDP-3-O-methyl-4-oxo-2,6-dideoxy-L-mannose; dTDP-3-N,N-dimethylamino-2,3,6-trideoxy-4-keto-D-glucose; dTDP-3-N,N-dimethylamino-4-oxo-2,3,6-trideoxy-L-allose; dTDP-4-hydroxyamino-4,6-dideoxy-alpha-D-glucose; dTDP-4-deoxy-4-thio-alpha-D-digitoxose; dTDP-3-O-methyl-beta-L-rhamnose; dTDP-4-oxo-alpha-D-xylose; dTDP-4-oxo-2-deoxy-alpha-D-pentos-2-ene; dTDP-4-oxo-2-deoxy-beta-L-xylose; dTDP-4-amino-2,4-dideoxy-beta-L-xylose; dTDP-4-methylamino-2,4-dideoxy-beta-L-xylose; dTDP-4-ethylamino-3-O-methyl-2,4-dideoxy-L-threo-pentopyranose; dTDP-3-methyl-4-oxo-alpha-D-ribopyranose; dTDP-madurosamine

## Modules complete in this genome
- dTDP-L-Rha biosynthesis, Glc-1P => dTDP-L-Rha (M00793)

## Related pathways
- Novobiocin biosynthesis; Amino sugar and nucleotide sugar metabolism; Streptomycin biosynthesis
